The Consensus Genome-Scale Metabolic Model of Yeast (hongzhonglu/digital_cell_course): Sphingolipid metabolism
Organism: Saccharomyces cerevisiae S288C
18 reactions and 7 genes.

- H+ + NADPH + oxygen + sphinganine => H2O + NADP(+) + phytosphingosine in the endoplasmic reticulum. phytosphingosine synthesis (EC 1.-.-.-), encoded by SUR2. PMID 18296751, 9368039. KEGG R06525; MetaNetX MNXR103263. MetaNetX ID curated (PR #220) | alternative MetaNetX ID MNXR110321 (PR #220)
- lignoceric acid + phytosphingosine => ceramide-2 (C24) + H2O in the endoplasmic reticulum. phytoceramidase (EC 3.5.1.-), encoded by YPC1. PMID 10702247, 18296751. MetaNetX MNXR126696. model.S(611,708) curated (PR #222)
- ceramide-2 (C24) + H+ + NADPH + oxygen => ceramide-3 (C24) + H2O + NADP(+) in the endoplasmic reticulum. ceramide-3 synthase (24C) (EC 1.-.-.-), encoded by SCS7. PMID 18296751, 9368039. MetaNetX MNXR126670.
- ceramide-3 (C24) + H+ + NADPH + oxygen => ceramide-4 (C24) + H2O + NADP(+) in the endoplasmic reticulum. ceramide-4 synthase (24C) (EC 1.-.-.-), encoded by SCS7. PMID 18296751, 9368039. MetaNetX MNXR126672.
- ceramide-2 (C24) + H2O => lignoceric acid + phytosphingosine in the endoplasmic reticulum. dihydroceramidase (EC 3.5.1.-), encoded by YDC1. PMID 10900202, 18296751. MetaNetX MNXR126696. model.S(611,299) curated (PR #222)
- lignoceric acid + sphinganine <=> ceramide-1 (C24) + H2O in the endoplasmic reticulum. dihydroceramidase (EC 3.5.1.-), encoded by YDC1. PMID 10900202, 18296751. MetaNetX MNXR126695. model.S(611,297) curated (PR #222)
- ceramide-1 (C24) + H+ + NADPH + oxygen => ceramide-2 (C24) + H2O + NADP(+) in the endoplasmic reticulum. ceramide-1 hydroxylase (24C) (EC 1.-.-.-), encoded by SUR2. PMID 18296751, 9368039. MetaNetX MNXR126673.
- ceramide-1 (C24) + H+ + NADPH + oxygen => ceramide-2' (C24) + H2O + NADP(+) in the endoplasmic reticulum. ceramide-1 hydroxylase (24C) (EC 1.-.-.-), encoded by SCS7. PMID 18296751, 9368039. MetaNetX MNXR126668.
- ATP + phytosphingosine => ADP + H+ + phytosphingosine 1-phosphate in the endoplasmic reticulum. sphingolipid long chain base kinase (phytosphingosine) (EC 2.7.1.91), encoded by LCB5 or LCB4. PMID 18296751, 9677363. MetaNetX MNXR104440.
- phytosphingosine 1-phosphate => 2-hydroxyhexadecanal + O-phosphoethanolamine in the endoplasmic reticulum. Phytosphingosine phosphate lyase (EC 4.1.2.27), encoded by DPL1. PMID 18296751, 9334171. MetaNetX MNXR103262.
- ATP + sphinganine => ADP + H+ + sphinganine 1-phosphate in the endoplasmic reticulum. sphingolipid long chain base kinase (sphinganine) (EC 2.7.1.91), encoded by LCB5 or LCB4. PMID 18296751, 9677363. KEGG R02976; MetaNetX MNXR104439.
- sphinganine 1-phosphate => hexadecanal + O-phosphoethanolamine in the endoplasmic reticulum. sphinganine phosphate lyase (EC 4.1.2.27), encoded by DPL1. PMID 18296751, 9334171. KEGG R02464; MetaNetX MNXR104365.
- ceramide-1 (C26) + H+ + NADPH + oxygen => ceramide-2 (C26) + H2O + NADP(+) in the endoplasmic reticulum. ceramide-1 hydroxylase (26C) (EC 1.-.-.-), encoded by SUR2. PMID 18296751, 9368039. MetaNetX MNXR126661.
- ceramide-2 (C26) + H+ + NADPH + oxygen => ceramide-3 (C26) + H2O + NADP(+) in the endoplasmic reticulum. ceramide-3 synthase (26C) (EC 1.-.-.-), encoded by SCS7. PMID 18296751, 9368039. MetaNetX MNXR126669.
- ceramide-3 (C26) + H+ + NADPH + oxygen => ceramide-4 (C26) + H2O + NADP(+) in the endoplasmic reticulum. ceramide-4 synthase (26C) (EC 1.-.-.-), encoded by SCS7. PMID 18296751, 9368039. MetaNetX MNXR126671.
- ceramide-2 (C26) + H2O => cerotic acid + phytosphingosine in the endoplasmic reticulum. dihydroceramidase (EC 3.5.1.-), encoded by YDC1. PMID 10900202, 18296751. MetaNetX MNXR126694. model.S(611,300) curated (PR #222)
- cerotic acid + sphinganine <=> ceramide-1 (C26) + H2O in the endoplasmic reticulum. dihydroceramidase (EC 3.5.1.-), encoded by YDC1. PMID 10900202, 18296751. model.S(611,298) curated (PR #222)
- ceramide-1 (C26) + H+ + NADPH + oxygen => ceramide-2' (C26) + H2O + NADP(+) in the endoplasmic reticulum. ceramide-1 hydroxylase (26C) (EC 1.-.-.-), encoded by SCS7. PMID 18296751, 9368039. MetaNetX MNXR126662.